# Biosynthesis of nucleotide sugars - Oceanidesulfovibrio marinus
KEGG pathway dms01250
Organism: Oceanidesulfovibrio marinus (Prokaryotes > Bacteria > Thermodesulfobacteriota > Oceanidesulfovibrio)
The steps and any description are KEGG's general ones. This genome's genes are matched to them by orthology.
Class: Pathway map

UDP-MurNAc biosynthesis, Fru-6P => UDP-MurNAc (module M00995, complete in this genome):
(1) D-Fructose 6-phosphate => D-Glucosamine 6-phosphate. L-Glutamine + D-Fructose 6-phosphate <=> L-Glutamate + D-Glucosamine 6-phosphate (R00768, EC 2.6.1.16). Catalysed by glutamine---fructose-6-phosphate transaminase (isomerizing): glmS (E8L03_15110).
(2) D-Glucosamine 6-phosphate => alpha-D-Glucosamine 1-phosphate. alpha-D-Glucosamine 1-phosphate <=> D-Glucosamine 6-phosphate (R02060, EC 5.4.2.10). Catalysed by phosphoglucosamine mutase: E8L03_06280.
(3) alpha-D-Glucosamine 1-phosphate => N-Acetyl-alpha-D-glucosamine 1-phosphate. Acetyl-CoA + alpha-D-Glucosamine 1-phosphate <=> CoA + N-Acetyl-alpha-D-glucosamine 1-phosphate (R05332, EC 2.3.1.157). Catalysed by bifunctional UDP-N-acetylglucosamine pyrophosphorylase / glucosamine-1-phosphate N-acetyltransferase: glmU (E8L03_13770).
(4) N-Acetyl-alpha-D-glucosamine 1-phosphate => UDP-N-acetyl-alpha-D-glucosamine. UTP + N-Acetyl-alpha-D-glucosamine 1-phosphate <=> Diphosphate + UDP-N-acetyl-alpha-D-glucosamine (R00416, EC 2.7.7.23). Catalysed by bifunctional UDP-N-acetylglucosamine pyrophosphorylase / glucosamine-1-phosphate N-acetyltransferase: glmU.
(5) UDP-N-acetyl-alpha-D-glucosamine => UDP-N-acetyl-3-(1-carboxyvinyl)-D-glucosamine. Phosphoenolpyruvate + UDP-N-acetyl-alpha-D-glucosamine <=> UDP-N-acetyl-3-(1-carboxyvinyl)-D-glucosamine + Orthophosphate (R00660, EC 2.5.1.7). Catalysed by UDP-N-acetylglucosamine 1-carboxyvinyltransferase: murA (E8L03_16475).
(6) UDP-N-acetyl-3-(1-carboxyvinyl)-D-glucosamine => UDP-N-acetylmuramate. UDP-N-acetylmuramate + NAD+ <=> UDP-N-acetyl-3-(1-carboxyvinyl)-D-glucosamine + NADH + H+ (R03191, EC 1.3.1.98). Catalysed by UDP-N-acetylmuramate dehydrogenase: murB (E8L03_07905). Alternatively: UDP-N-acetylmuramate + NADP+ <=> UDP-N-acetyl-3-(1-carboxyvinyl)-D-glucosamine + NADPH + H+ (R03192, EC 1.3.1.98). Catalysed by UDP-N-acetylmuramate dehydrogenase: murB.

GDP-D-Rha4N biosynthesis, Fru-6P => GDP-D-Rha4N (module M01006, complete in this genome):
(1) D-Fructose 6-phosphate <=> D-Mannose 6-phosphate. D-Mannose 6-phosphate <=> D-Fructose 6-phosphate (R00772, EC 5.3.1.8). Catalysed by mannose-1-phosphate guanylyltransferase / mannose-6-phosphate isomerase: E8L03_01180.
(2) D-Mannose 6-phosphate <=> D-Mannose 1-phosphate (R01818, EC 5.4.2.8). Catalysed by phosphomannomutase: E8L03_12980; phosphomannomutase / phosphoglucomutase: E8L03_08310; mannose-1-phosphate guanylyltransferase / phosphomannomutase: E8L03_02095.
(3) D-Mannose 1-phosphate => GDP-mannose. GTP + D-Mannose 1-phosphate <=> Diphosphate + GDP-mannose (R00885, EC 2.7.7.13). Catalysed by mannose-1-phosphate guanylyltransferase: E8L03_01215; mannose-1-phosphate guanylyltransferase / mannose-6-phosphate isomerase: E8L03_01180; mannose-1-phosphate guanylyltransferase / phosphomannomutase: E8L03_02095.
(4) GDP-mannose => GDP-4-dehydro-6-deoxy-D-mannose. GDP-mannose <=> GDP-4-dehydro-6-deoxy-D-mannose + H2O (R00888, EC 4.2.1.47). Catalysed by GDPmannose 4,6-dehydratase: gmd (E8L03_01185), gmd (E8L03_12970).
(5) GDP-4-dehydro-6-deoxy-D-mannose => GDP-4-amino-4,6-dideoxy-alpha-D-mannose. GDP-4-amino-4,6-dideoxy-alpha-D-mannose + 2-Oxoglutarate <=> GDP-4-dehydro-6-deoxy-D-mannose + L-Glutamate (R10460, EC 2.6.1.102). Catalysed by perosamine synthetase: E8L03_01245.

dTDP-L-Rha biosynthesis, Glc-1P => dTDP-L-Rha (module M00793, complete in this genome):
(1) D-Glucose 1-phosphate => dTDP-glucose. dTTP + D-Glucose 1-phosphate <=> Diphosphate + dTDP-glucose (R02328, EC 2.7.7.24). Catalysed by glucose-1-phosphate thymidylyltransferase: rfbA (E8L03_08405).
(2) dTDP-glucose => dTDP-4-oxo-6-deoxy-D-glucose. dTDP-glucose <=> dTDP-4-oxo-6-deoxy-D-glucose + H2O (R06513, EC 4.2.1.46). Catalysed by dTDP-glucose 4,6-dehydratase: rfbB (E8L03_00145), E8L03_01280.
(3) dTDP-4-oxo-6-deoxy-D-glucose <=> dTDP-4-dehydro-beta-L-rhamnose (R06514, EC 5.1.3.13). Catalysed by dTDP-4-dehydrorhamnose 3,5-epimerase: rfbC (E8L03_08265).
(4) dTDP-4-dehydro-beta-L-rhamnose => dTDP-L-rhamnose. dTDP-L-rhamnose + NADP+ <=> dTDP-4-dehydro-beta-L-rhamnose + NADPH + H+ (R02777, EC 1.1.1.133). Catalysed by dTDP-4-dehydrorhamnose reductase: rfbD (E8L03_00140), E8L03_01295.

UDP-GalNAcA biosynthesis, UDP-GlcNAc => UDP-GalNAcA (module M01036, complete in this genome):
(1) UDP-N-acetyl-alpha-D-glucosamine => UDP-N-acetyl-2-amino-2-deoxy-D-glucuronate. UDP-N-acetyl-alpha-D-glucosamine + 2 NAD+ + H2O <=> UDP-N-acetyl-2-amino-2-deoxy-D-glucuronate + 2 NADH + 2 H+ (R00421, EC 1.1.1.136). Catalysed by UDP-N-acetyl-D-glucosamine/UDP-N-acetyl-D-galactosamine dehydrogenase: E8L03_10280.
(2) UDP-N-acetyl-2-amino-2-deoxy-D-glucuronate <=> UDP-N-acetyl-D-galactosaminuronic acid (R08706, EC 5.1.3.45). Catalysed by UDP-N-acetylglucosamine/UDP-N-acetyl-alpha-D-glucosaminouronate 4-epimerase: E8L03_01530, E8L03_03105.
(3) From the substrate of step 1: UDP-N-acetyl-alpha-D-glucosamine <=> UDP-N-acetyl-D-galactosamine (R00418, EC 5.1.3.7). Catalysed by UDP-N-acetylglucosamine/UDP-N-acetyl-alpha-D-glucosaminouronate 4-epimerase: E8L03_01530, E8L03_03105.
(4) UDP-N-acetyl-D-galactosamine => UDP-N-acetyl-D-galactosaminuronic acid. UDP-N-acetyl-D-galactosamine + 2 NAD+ + H2O <=> UDP-N-acetyl-D-galactosaminuronic acid + 2 NADH + 2 H+ (R06894, EC 1.1.1.-). Catalysed by UDP-N-acetyl-D-glucosamine/UDP-N-acetyl-D-galactosamine dehydrogenase: E8L03_10280.

UDP-Glc biosynthesis, Glc => UDP-Glc (module M00549, complete in this genome):
(1) alpha-D-Glucose => alpha-D-Glucose 6-phosphate. ATP + alpha-D-Glucose <=> ADP + alpha-D-Glucose 6-phosphate (R01786, EC 2.7.1.2). Catalysed by glucokinase: E8L03_18150.
(2) alpha-D-Glucose 6-phosphate => D-Glucose 1-phosphate. D-Glucose 1-phosphate <=> alpha-D-Glucose 6-phosphate (R00959, EC 5.4.2.2). Catalysed by phosphoglucomutase: E8L03_07770; phosphomannomutase / phosphoglucomutase: E8L03_08310.
(3) D-Glucose 1-phosphate => UDP-glucose. UTP + D-Glucose 1-phosphate <=> Diphosphate + UDP-glucose (R00289, EC 2.7.7.9). Catalysed by UTP--glucose-1-phosphate uridylyltransferase: galU (E8L03_06275), E8L03_06765.

UDP-GlcA/GalA biosynthesis, UDP-Glc => UDP-GlcA => UDP-GalA (module M00999, complete in this genome):
(1) UDP-glucose => UDP-glucuronate. UDP-glucose + H2O + 2 NAD+ <=> UDP-glucuronate + 2 NADH + 2 H+ (R00286, EC 1.1.1.22). Catalysed by UDPglucose 6-dehydrogenase: E8L03_04310.
(2) UDP-glucuronate <=> UDP-D-galacturonate (R01385, EC 5.1.3.6). Catalysed by UDP-glucuronate 4-epimerase: E8L03_14295.

ADP-LDmanHep biosynthesis, sedoheptulose-7P => ADP-LDmanHep (module M00064, partly present):
(1) Sedoheptulose 7-phosphate <=> D-glycero-beta-D-manno-Heptose 7-phosphate (R05645, EC 5.3.1.28). Catalysed by D-sedoheptulose 7-phosphate isomerase: E8L03_01290, E8L03_17445.
(2) D-glycero-beta-D-manno-Heptose 7-phosphate => D-glycero-beta-D-manno-Heptose 1,7-bisphosphate. ATP + D-glycero-beta-D-manno-Heptose 7-phosphate <=> ADP + D-glycero-beta-D-manno-Heptose 1,7-bisphosphate (R05646, EC 2.7.1.167). Catalysed by D-glycero-beta-D-manno-heptose-7-phosphate kinase: rfaE1 (E8L03_14320).
(3) D-glycero-beta-D-manno-Heptose 1,7-bisphosphate => D-glycero-beta-D-manno-Heptose 1-phosphate. Reaction R05647. No gene is listed for this step.
(4) D-glycero-beta-D-manno-Heptose 1-phosphate => ADP-D-glycero-beta-D-manno-heptose. ATP + D-glycero-beta-D-manno-Heptose 1-phosphate <=> Diphosphate + ADP-D-glycero-beta-D-manno-heptose (R05644, EC 2.7.7.70). Catalysed by D-glycero-beta-D-manno-heptose 1-phosphate adenylyltransferase: rfaE2 (E8L03_12215).
(5) ADP-D-glycero-beta-D-manno-heptose <=> ADP-L-glycero-beta-D-manno-heptose (R05176, EC 5.1.3.20). Catalysed by ADP-L-glycero-D-manno-heptose 6-epimerase: rfaD (E8L03_15050).

Further reactions:
  N-Acetyl-D-mannosamine 6-phosphate => N-Acetylneuraminate 9-phosphate. N-Acetylneuraminate 9-phosphate + Orthophosphate <=> N-Acetyl-D-mannosamine 6-phosphate + Phosphoenolpyruvate + H2O (R04435, EC 2.5.1.56, 2.5.1.57). Catalysed by sialic acid synthase: E8L03_20250.
  Pseudaminic acid => CMP-pseudaminic acid. Pseudaminic acid + CTP <=> CMP-pseudaminic acid + Diphosphate (R09843, EC 2.7.7.81). Catalysed by pseudaminic acid cytidylyltransferase: E8L03_11010.
  3-Deoxy-D-manno-octulosonate 8-phosphate => 3-Deoxy-D-manno-octulosonate. 3-Deoxy-D-manno-octulosonate 8-phosphate + H2O <=> 3-Deoxy-D-manno-octulosonate + Orthophosphate (R03350, EC 3.1.3.45). Catalysed by 3-deoxy-D-manno-octulosonate 8-phosphate phosphatase (KDO 8-P phosphatase): E8L03_03410.
  Sedoheptulose 7-phosphate <=> D-glycero-alpha-D-manno-Heptose 7-phosphate (R09769, EC 5.3.1.28). Catalysed by D-sedoheptulose 7-phosphate isomerase: E8L03_01290, E8L03_17445.
  D-Mannose 6-phosphate => 3-Deoxy-D-glycero-D-galacto-non-2-ulopyranosonate 9-phosphate. Phosphoenolpyruvate + D-Mannose 6-phosphate + H2O <=> 3-Deoxy-D-glycero-D-galacto-non-2-ulopyranosonate 9-phosphate + Orthophosphate (R11439, EC 2.5.1.132). Catalysed by sialic acid synthase: E8L03_20250.
  UDP-glucuronate => UDP-D-xylose. UDP-glucuronate <=> UDP-D-xylose + CO2 (R01384, EC 4.1.1.35). Catalysed by UDP-glucuronate decarboxylase: E8L03_03700.
  GDP-4-dehydro-6-deoxy-D-mannose => GDP-L-fucose. GDP-L-fucose + NADP+ <=> GDP-4-dehydro-6-deoxy-D-mannose + NADPH + H+ (R05692, EC 1.1.1.271). Catalysed by GDP-L-fucose synthase: E8L03_09865, E8L03_12965.
  UDP-N-acetyl-alpha-D-glucosamine <=> UDP-N-acetyl-D-mannosamine (R00420, EC 5.1.3.14). Catalysed by UDP-N-acetylglucosamine 2-epimerase (non-hydrolysing): E8L03_13035.
  UDP-glucose <=> UDP-alpha-D-galactose (R00291, EC 5.1.3.2). Catalysed by UDP-glucose 4-epimerase: E8L03_08990, galE (E8L03_20275).
  alpha-D-Glucose 6-phosphate <=> D-Fructose 6-phosphate (R13199, EC 5.3.1.9). Catalysed by glucose-6-phosphate isomerase: E8L03_20345.
  D-Fructose => D-Fructose 6-phosphate. ATP + D-Fructose <=> ADP + D-Fructose 6-phosphate (R00760, EC 2.7.1.4). Catalysed by fructokinase: E8L03_11685.

Modules complete in this genome:
  UDP-Glc biosynthesis, Glc => UDP-Glc (M00549)
  dTDP-L-Rha biosynthesis, Glc-1P => dTDP-L-Rha (M00793)
  UDP-GlcNAc biosynthesis, prokaryotes, Fru-6P => UDP-GlcNAc (M00909)
  UDP-MurNAc biosynthesis, Fru-6P => UDP-MurNAc (M00995)
  GDP-L-Fuc biosynthesis, GDP-Man => GDP-L-Fuc (M01016)
  UDP-GalNAcA biosynthesis, UDP-GlcNAc => UDP-GalNAcA (M01036)
  UDP-GlcA/GalA biosynthesis, UDP-Glc => UDP-GlcA => UDP-GalA (M00999)
  GDP-D-Rha4N biosynthesis, Fru-6P => GDP-D-Rha4N (M01006)
  UDP-Galf biosynthesis, UDP-Glc => UDP-Galf (M01004)
  GDP-Man biosynthesis, Fru-6P => GDP-Man (M01000)
